# Arginine and proline metabolism - Paraburkholderia sp. 22B1P
KEGG pathway pazz00330
Organism: Paraburkholderia sp. 22B1P (Prokaryotes > Bacteria > Betaproteobacteria > Paraburkholderia)
Derived from the reference map by orthology, which does not show that the pathway is active here.
Only part of this genome's gene assignments is listed here.
Class: Metabolism > Amino acid metabolism

## Arginine succinyltransferase pathway, arginine => glutamate (module M00879, complete in this genome)
1. L-Arginine => N2-Succinyl-L-arginine. Succinyl-CoA + L-Arginine <=> CoA + N2-Succinyl-L-arginine (R00832, EC 2.3.1.109). Catalysed by arginine N-succinyltransferase: astA (PBP221_20750), aruF (PBP221_20760).
2. N2-Succinyl-L-arginine => N2-Succinyl-L-ornithine. N2-Succinyl-L-arginine + 2 H2O <=> N2-Succinyl-L-ornithine + CO2 + 2 Ammonia (R04189, EC 3.5.3.23). Catalysed by succinylarginine dihydrolase: astB (PBP221_20730).
3. N2-Succinyl-L-ornithine => N-Succinyl-L-glutamate 5-semialdehyde. N2-Succinyl-L-ornithine + 2-Oxoglutarate <=> N-Succinyl-L-glutamate 5-semialdehyde + L-Glutamate (R04217, EC 2.6.1.81). Catalysed by succinylornithine aminotransferase: PBP221_20770.
4. N-Succinyl-L-glutamate 5-semialdehyde => N-Succinyl-L-glutamate. N-Succinyl-L-glutamate 5-semialdehyde + NAD+ + H2O <=> N-Succinyl-L-glutamate + NADH + H+ (R05049, EC 1.2.1.71). Catalysed by succinylglutamic semialdehyde dehydrogenase: astD (PBP221_20740).
5. N-Succinyl-L-glutamate => L-Glutamate. N-Succinyl-L-glutamate + H2O <=> L-Glutamate + Succinate (R00411, EC 3.5.1.96). Catalysed by succinylglutamate desuccinylase: astE (PBP221_20720).

## Proline biosynthesis, glutamate => proline (module M00015, complete in this genome)
1. L-Glutamate => L-Glutamyl 5-phosphate. ATP + L-Glutamate <=> ADP + L-Glutamyl 5-phosphate (R00239, EC 2.7.2.11). Catalysed by glutamate 5-kinase: proB (PBP221_28310).
2. L-Glutamyl 5-phosphate => L-Glutamate 5-semialdehyde. L-Glutamate 5-semialdehyde + Orthophosphate + NADP+ <=> L-Glutamyl 5-phosphate + NADPH + H+ (R03313, EC 1.2.1.41). Catalysed by glutamate-5-semialdehyde dehydrogenase: PBP221_27670.
3. L-Glutamate 5-semialdehyde <=> (S)-1-Pyrroline-5-carboxylate. L-Glutamate 5-semialdehyde <=> (S)-1-Pyrroline-5-carboxylate + H2O (R03314). Non-enzymatic.
4. (S)-1-Pyrroline-5-carboxylate <=> L-Proline. L-Proline + NADP+ <=> (S)-1-Pyrroline-5-carboxylate + NADPH + H+ (R01251, EC 1.5.1.2). Catalysed by pyrroline-5-carboxylate reductase: proC (PBP221_26980), PBP221_64370.

## Proline degradation, proline => glutamate (module M00970, complete in this genome)
1. L-Proline => (S)-1-Pyrroline-5-carboxylate. L-Proline + Quinone <=> (S)-1-Pyrroline-5-carboxylate + Hydroquinone (R01253, EC 1.5.5.2). Catalysed by RHH-type transcriptional regulator, proline utilization regulon repressor / proline dehydrogenase / delta 1-pyrroline-5-carboxylate dehydrogenase: putA (PBP221_32190), putA (PBP221_66240).
2. (S)-1-Pyrroline-5-carboxylate <=> L-Glutamate 5-semialdehyde. L-Glutamate 5-semialdehyde <=> (S)-1-Pyrroline-5-carboxylate + H2O (R03314). Non-enzymatic.
3. L-Glutamate 5-semialdehyde => L-Glutamate. L-Glutamate 5-semialdehyde + NADP+ + H2O <=> L-Glutamate + NADPH + H+ (R13148, EC 1.2.1.88). Catalysed by 1-pyrroline-5-carboxylate dehydrogenase: pruA (PBP221_66190); RHH-type transcriptional regulator, proline utilization regulon repressor / proline dehydrogenase / delta 1-pyrroline-5-carboxylate dehydrogenase: putA.

## Proline metabolism (module M00972, partly present)
1. L-Ornithine <=> L-Glutamate 5-semialdehyde. L-Ornithine + 2-Oxoglutarate <=> L-Glutamate 5-semialdehyde + L-Glutamate (R00667, EC 2.6.1.13). Catalysed by ornithine--oxo-acid transaminase: PBP221_15730.
2. L-Glutamate 5-semialdehyde <=> (S)-1-Pyrroline-5-carboxylate. L-Glutamate 5-semialdehyde <=> (S)-1-Pyrroline-5-carboxylate + H2O (R03314). Non-enzymatic.
3. (S)-1-Pyrroline-5-carboxylate <=> L-Proline. L-Proline + NAD+ <=> (S)-1-Pyrroline-5-carboxylate + NADH + H+ (R01248, EC 1.5.1.2). Catalysed by pyrroline-5-carboxylate reductase: proC, PBP221_64370. Alternatively: Reaction R01251 (proC, PBP221_64370), as in step 4 of module M00015.
4. L-Proline => (S)-1-Pyrroline-5-carboxylate. Reaction R01253 (putA), as in step 1 of module M00970.

## Polyamine biosynthesis, arginine => agmatine => putrescine => spermidine (module M00133, partly present)
1. L-Arginine => Agmatine. L-Arginine <=> Agmatine + CO2 (R00566, EC 4.1.1.19). Catalysed by arginine decarboxylase: PBP221_24050, PBP221_49000.
2. Agmatine => Putrescine. Agmatine + H2O <=> Putrescine + Urea (R01157, EC 3.5.3.11). Catalysed by agmatinase: speB (PBP221_37200).
3. New starting compound: S-Adenosyl-L-methionine => S-Adenosylmethioninamine. Reaction R00178.
4. S-Adenosylmethioninamine + Putrescine => Spermidine. Reaction R01920.

## Further reactions
  N4-Acetylaminobutanal => 4-Acetamidobutanoate. N4-Acetylaminobutanal + NAD+ + H2O <=> 4-Acetamidobutanoate + NADH + H+ (R05050, EC 1.2.1.3). Catalysed by aldehyde dehydrogenase (NAD+): PBP221_05820, PBP221_14380, PBP221_21250, PBP221_23900, PBP221_38610, PBP221_39850, PBP221_40040, PBP221_41390, PBP221_51180, PBP221_62910, PBP221_68720, PBP221_74800, PBP221_75020.
  gamma-Glutamyl-gamma-aminobutyraldehyde => 4-(L-gamma-Glutamylamino)butanoate. gamma-Glutamyl-gamma-aminobutyraldehyde + NAD+ + H2O <=> 4-(L-gamma-Glutamylamino)butanoate + NADH + H+ (R07417, EC 1.2.1.99). Catalysed by 4-(gamma-glutamylamino)butanal dehydrogenase: PBP221_50570, PBP221_64360.
  gamma-Glutamyl-gamma-aminobutyraldehyde => 4-(L-gamma-Glutamylamino)butanoate. gamma-Glutamyl-gamma-aminobutyraldehyde + NADP+ + H2O <=> 4-(L-gamma-Glutamylamino)butanoate + NADPH + H+ (R07418, EC 1.2.1.99). Catalysed by 4-(gamma-glutamylamino)butanal dehydrogenase: PBP221_50570, PBP221_64360.
  L-Ornithine => Putrescine. L-Ornithine <=> Putrescine + CO2 (R00670, EC 4.1.1.17). Catalysed by ornithine decarboxylase: speC (PBP221_48980).
  4-Guanidinobutanamide => 4-Guanidinobutanoate. 4-Guanidinobutanamide + H2O <=> 4-Guanidinobutanoate + Ammonia (R03180, EC 3.5.1.4). Catalysed by amidase: PBP221_01130, PBP221_15210, PBP221_41370, PBP221_45340, PBP221_64590, PBP221_66060, PBP221_70340, PBP221_76540, PBP221_76770.
  4-Guanidinobutanoate <=> 4-Aminobutanoate. 4-Guanidinobutanoate + H2O <=> 4-Aminobutanoate + Urea (R01990, EC 3.5.3.7). Catalysed by guanidinobutyrase: speB (PBP221_06900).
  Octopine => L-Arginine. Octopine + H2O + Acceptor <=> L-Arginine + Pyruvate + Reduced acceptor (R12707). Catalysed by octopine oxidase subunit B: PBP221_71450.
  4-Aminobutyraldehyde => 4-Aminobutanoate. 4-Aminobutyraldehyde + NADP+ + H2O <=> 4-Aminobutanoate + NADPH + H+ (R01986, EC 1.2.1.3). Catalysed by aldehyde dehydrogenase (NAD+): PBP221_05820, PBP221_14380, PBP221_21250, PBP221_23900, PBP221_38610, PBP221_39850, PBP221_40040, PBP221_41390, PBP221_51180, PBP221_62910, PBP221_68720, PBP221_74800, PBP221_75020.
  4-Aminobutyraldehyde => 4-Aminobutanoate. 4-Aminobutyraldehyde + NAD+ + H2O <=> 4-Aminobutanoate + NADH + H+ (R02549, EC 1.2.1.3). Catalysed by aldehyde dehydrogenase (NAD+): PBP221_05820, PBP221_14380, PBP221_21250, PBP221_23900, PBP221_38610, PBP221_39850, PBP221_40040, PBP221_41390, PBP221_51180, PBP221_62910, PBP221_68720, PBP221_74800, PBP221_75020.
  Putrescine => 4-Aminobutyraldehyde. Putrescine + Pyruvate <=> 4-Aminobutyraldehyde + L-Alanine (R08714, EC 2.6.1.113). Catalysed by putrescine---pyruvate transaminase: PBP221_50610.
  Creatine => Urea + Sarcosine. Creatine + H2O <=> Sarcosine + Urea (R01566, EC 3.5.3.3). Catalysed by creatinase: PBP221_41010.
  Creatinine <=> Creatine. Creatinine + H2O <=> Creatine (R01884, EC 3.5.2.10). Catalysed by creatinine amidohydrolase: PBP221_41030, PBP221_60050.
  Creatinine => N-Methylhydantoin. Creatinine + H2O <=> N-Methylhydantoin + Ammonia (R02922, EC 3.5.4.21). Catalysed by cytosine/creatinine deaminase: PBP221_11240.
  N-Methylhydantoin <=> N-Carbamoylsarcosine. ATP + N-Methylhydantoin + 2 H2O <=> ADP + Orthophosphate + N-Carbamoylsarcosine (R03187, EC 3.5.2.14). Catalysed by N-methylhydantoinase A: PBP221_70510, PBP221_82400; N-methylhydantoinase B: PBP221_70500, PBP221_82410.
  L-Glutamate 5-semialdehyde => L-Glutamate. L-Glutamate 5-semialdehyde + NAD+ + H2O <=> L-Glutamate + NADH + H+ (R00245, EC 1.2.1.88). Catalysed by 1-pyrroline-5-carboxylate dehydrogenase: pruA; RHH-type transcriptional regulator, proline utilization regulon repressor / proline dehydrogenase / delta 1-pyrroline-5-carboxylate dehydrogenase: putA.
  (S)-1-Pyrroline-5-carboxylate => L-Glutamate. (S)-1-Pyrroline-5-carboxylate + NAD+ + 2 H2O <=> L-Glutamate + NADH + H+ (R00707, EC 1.2.1.88). Catalysed by 1-pyrroline-5-carboxylate dehydrogenase: pruA; RHH-type transcriptional regulator, proline utilization regulon repressor / proline dehydrogenase / delta 1-pyrroline-5-carboxylate dehydrogenase: putA.
  L-Proline => Hydroxyproline. L-Proline + 2-Oxoglutarate + Oxygen <=> Hydroxyproline + Succinate + CO2 (R01252, EC 1.14.11.2). Catalysed by prolyl 4-hydroxylase: PBP221_46940.
  L-1-Pyrroline-3-hydroxy-5-carboxylate => Hydroxyproline. Hydroxyproline + NAD+ <=> L-1-Pyrroline-3-hydroxy-5-carboxylate + NADH + H+ (R03291, EC 1.5.1.2). Catalysed by pyrroline-5-carboxylate reductase: proC, PBP221_64370.
  L-1-Pyrroline-3-hydroxy-5-carboxylate => Hydroxyproline. Hydroxyproline + NADP+ <=> L-1-Pyrroline-3-hydroxy-5-carboxylate + NADPH + H+ (R03293, EC 1.5.1.2). Catalysed by pyrroline-5-carboxylate reductase: proC, PBP221_64370.
  L-4-Hydroxyglutamate semialdehyde => L-erythro-4-Hydroxyglutamate. L-erythro-4-Hydroxyglutamate + NADH + H+ <=> L-4-Hydroxyglutamate semialdehyde + NAD+ + H2O (R05051, EC 1.2.1.88). Catalysed by 1-pyrroline-5-carboxylate dehydrogenase: pruA; RHH-type transcriptional regulator, proline utilization regulon repressor / proline dehydrogenase / delta 1-pyrroline-5-carboxylate dehydrogenase: putA.
  L-1-Pyrroline-3-hydroxy-5-carboxylate => L-erythro-4-Hydroxyglutamate. L-1-Pyrroline-3-hydroxy-5-carboxylate + NAD+ + 2 H2O <=> L-erythro-4-Hydroxyglutamate + NADH + H+ (R04444, EC 1.2.1.88). Catalysed by 1-pyrroline-5-carboxylate dehydrogenase: pruA; RHH-type transcriptional regulator, proline utilization regulon repressor / proline dehydrogenase / delta 1-pyrroline-5-carboxylate dehydrogenase: putA.
  L-1-Pyrroline-3-hydroxy-5-carboxylate => L-erythro-4-Hydroxyglutamate. L-1-Pyrroline-3-hydroxy-5-carboxylate + NADP+ + 2 H2O <=> L-erythro-4-Hydroxyglutamate + NADPH + H+ (R04445, EC 1.2.1.88). Catalysed by 1-pyrroline-5-carboxylate dehydrogenase: pruA; RHH-type transcriptional regulator, proline utilization regulon repressor / proline dehydrogenase / delta 1-pyrroline-5-carboxylate dehydrogenase: putA.
  L-Proline <=> D-Proline (R01255, EC 5.1.1.4). Catalysed by proline racemase: PBP221_42710.
  1-Pyrroline-2-carboxylate => L-Proline. L-Proline + NAD+ <=> 1-Pyrroline-2-carboxylate + NADH + H+ (R01246, EC 1.5.1.1). Catalysed by 1-piperideine-2-carboxylate/1-pyrroline-2-carboxylate reductase [NAD(P)H]: PBP221_42720.
  1-Pyrroline-2-carboxylate => L-Proline. L-Proline + NADP+ <=> 1-Pyrroline-2-carboxylate + NADPH + H+ (R01249, EC 1.5.1.1). Catalysed by 1-piperideine-2-carboxylate/1-pyrroline-2-carboxylate reductase [NAD(P)H]: PBP221_42720.
  Peptide => L-Proline. Peptide + H2O <=> L-Proline + Peptide (R00135, EC 3.4.11.5). Catalysed by proline iminopeptidase: PBP221_59790.

## Modules complete in this genome
  Proline biosynthesis, glutamate => proline (M00015)
  Arginine succinyltransferase pathway, arginine => glutamate (M00879)
  Proline degradation, proline => glutamate (M00970)
